One subsystem of Model Exported from COBRA Toolbox (hongzhonglu/yeast_GEM_multi_omics_analysis), a genome-scale metabolic model of Saccharomyces cerevisiae S288C: 11 reactions and 11 genes.

- H2O + indol-3-ylacetaldehyde + NAD → 2 H+ + indole-3-acetate + NADH in the cytoplasm. aldehyde dehydrogenase (indole-3-acetaldehyde, NAD), encoded by ALD4.
- H2O + indol-3-ylacetaldehyde + NADP(+) → 2 H+ + indole-3-acetate + NADPH in the cytoplasm. aldehyde dehydrogenase (indole-3-acetaldehyde, NADP), encoded by ALD5 or ALD4.
- H+ + indole-3-pyruvate → CO2 + indol-3-ylacetaldehyde in the cytoplasm. indole-3-pyruvate decarboxylase, encoded by PDC6 or PDC1 or PDC5.
- H2O + indol-3-ylacetaldehyde + NADP(+) → 2 H+ + indole-3-acetate + NADPH in the cytoplasm. aldehyde dehydrogenase (indole-3-acetaldehyde, NADP), encoded by ALD6.
- L-tryptophan + oxygen → N-formyl-L-kynurenine in the cytoplasm. L-tryptophan:oxygen 2,3-oxidoreductase (decyclizing), encoded by BNA2.
- H2O + N-formyl-L-kynurenine → formate + H+ + L-kynurenine in the cytoplasm. N-formyl-L-kynurenine amidohydrolase, encoded by BNA7.
- H+ + L-kynurenine + NADPH + oxygen → 3-hydroxy-L-kynurenine + H2O + NADP(+) in the cytoplasm. kynurenine 3-monooxygenase, encoded by BNA4.
- 3-hydroxy-L-kynurenine + H2O → 3-hydroxyanthranilate + H+ + L-alanine in the cytoplasm. 3-hydroxy-L-kynurenine hydrolase, encoded by BNA5. model.S(601,40) curated (PR #222)
- 3-hydroxyanthranilate + oxygen → 2-amino-3-carboxymuconate-6-semialdehyde in the cytoplasm. 3-hydroxyanthranilate 3,4-dioxygenase, encoded by BNA1. KEGG ID curated (PR #220) | model.S(601,42) curated (PR #222)
- 2-amino-3-carboxymuconate-6-semialdehyde → H+ + H2O + quinolinate in the cytoplasm. spontaneous 2-amino-3-carboxymuconate-6-semialdehyde to quinolinate, no gene assigned. model.S(601,849) curated (PR #222)
- 2 H+ + NADPH + kynurenic acid → H2O + NADP(+) + quinaldic acid in the cytoplasm. spontaneous kynurenic acid to quinaldic acid, no gene assigned. MetaNetX ID curated (PR #220) | KEGG ID curated (PR #220) | model.S(951,848) curated (PR #222) | model.S(955,848) curated (PR #222) | model.S(610,848) curated (PR #222) | model.S(601,848) curated (PR #222)

Subsystem: Tryptophan metabolism